phospholipid biosynthesis CL(16:0/18:1(9Z)/17:0cycw7c/17:0cycw7c) (PW001365)

Organism: Escherichia coli K-12 MG1655
Source: ECMDB

Reactions of these enzymes among the pathway's metabolites
1. Dihydroxyacetone phosphate + Hydrogen Ion + NADPH => NADP + Glycerol 3-phosphate; enzyme: Glycerol-3-phosphate dehydrogenase [NAD(P)+] (gpsA)
2. DG(19:1(9Z)/18:1(9Z)/0:0) + Hydrogen Ion + Cytidine triphosphate => Pyrophosphate + CDP-DG(19:1(9Z)/18:1(9Z)); enzyme: Phosphatidate cytidylyltransferase (cdsA)
3. CDP-DG(19:1(9Z)/18:1(9Z)) + Glycerol 3-phosphate => Hydrogen Ion + Cytidine monophosphate + PGP(18:1(9Z)/18:1(9Z)); enzyme: CDP-diacylglycerol--glycerol-3-phosphate 3-phosphatidyltransferase (pgsA)
4. PGP(16:0/18:1(9Z)) + Water => PG(16:0/18:1(9Z)) + Phosphate; enzyme: Phosphatidylglycerophosphatase A (pgpA), Phosphatidylglycerophosphatase B (pgpB)

Proteins
1-acyl-sn-glycerol-3-phosphate acyltransferase (plsC, b3018, P26647); Acyl carrier protein (acpP, b1094, P0A6A8); CDP-diacylglycerol--glycerol-3-phosphate 3-phosphatidyltransferase (pgsA, b1912, P0ABF8); CDP-diacylglycerol--serine O-phosphatidyltransferase (pssA, b2585, P23830); Cardiolipin synthase C (clsC, b1046, P75919); Glycerol-3-phosphate acyltransferase (plsB, b4041, P0A7A7); Glycerol-3-phosphate dehydrogenase [NAD(P)+] (gpsA, b3608, P0A6S7); Phosphatidate cytidylyltransferase (cdsA, b0175, P0ABG1); Phosphatidylglycerophosphatase A (pgpA, b0418, P18200); Phosphatidylglycerophosphatase B (pgpB, b1278, P0A924); Phosphatidylserine decarboxylase proenzyme (psd, b4160, P0A8K1)

Metabolites
CDP-DG(19:1(9Z)/18:1(9Z)); CL(16:0/18:1(9Z)/17:0cycw7c/17:0cycw7c); Carbon dioxide; Coenzyme A; Cytidine monophosphate; Cytidine triphosphate; DG(19:1(9Z)/18:1(9Z)/0:0); Dihydroxyacetone phosphate; Ethanolamine; Glycerol 3-phosphate; Hydrogen ion; L-Serine; LPA(18:1(9Z)/0:0); NADP; NADPH; Octadecenoyl-CoA (N-C18:1CoA); PE(17:0cycw7c/17:0cycw7c); PG(16:0/18:1(9Z)); PGP(16:0/18:1(9Z)); PGP(18:1(9Z)/18:1(9Z)); PS(17:0/17:0); PS(19:iso/18:1(9Z)); Phosphate; Pyrophosphate; Stearoyl-CoA; Water